De Novo Triacylglycerol Biosynthesis TG(16:1(9Z)/20:0/18:4(6Z,9Z,12Z,15Z)) (PW136974)

Organism: Mus musculus
Category: Metabolic
Propagated by homology from PW022132

Reactions among these elements
1. Dihydroxyacetone phosphate + NADH => Glycerol 3-phosphate + NAD; enzyme: Glycerol-3-phosphate dehydrogenase [NAD(+)], cytoplasmic (Gpd1)
2. Palmitoleyl-CoA + Glycerol 3-phosphate => Coenzyme A + LysoPA(16:1(9Z)/0:0); enzyme: Glycerol-3-phosphate acyltransferase (Gpam), glycerol-3-phosphate acyltransferase
3. LysoPA(16:1(9Z)/0:0) + Eicosanoyl-CoA => Coenzyme A + PA(16:1(9Z)/20:0); enzyme: 1-Acyl-sn-glycerol-3-phosphate acyltransferase (Agpat2)
4. PA(16:1(9Z)/20:0) + Water => DG(16:1(9Z)/20:0/0:0) + Phosphate; enzyme: Phosphatidate phosphatase (Lpin1)
5. DG(16:1(9Z)/20:0/0:0) + Stearidonoyl-CoA => TG(16:1(9Z)/20:0/18:4(6Z,9Z,12Z,15Z)) + Coenzyme A; enzyme: Diacylglycerol O-acyltransferase

Proteins
Glycerol-3-phosphate dehydrogenase [NAD(+)], cytoplasmic (Gpd1, P13707); Glycerol-3-phosphate dehydrogenase [NAD(+)], cytoplasmic (Gpd1, Q5DTS5); Glycerol-3-phosphate acyltransferase; 1-acyl-sn-glycerol-3-phosphate acyltransferase

Genes in the diagram
Gpam, Agpat1, Lpin1, Dgat1

Metabolites
Coenzyme A; DG(16:1(9Z)/20:0/0:0); Dihydroxyacetone phosphate; Eicosanoyl-CoA; Glycerol 3-phosphate; Hydrogen Ion; LysoPA(16:1(9Z)/0:0); NAD; NADH; PA(16:1(9Z)/20:0); Palmitoleyl-CoA; Phosphate; Stearidonoyl-CoA; TG(16:1(9Z)/20:0/18:4(6Z,9Z,12Z,15Z)); Water

Summary
A triglyceride (TG, triacylglycerol, TAG, or triacylglyceride) is an ester derived from glycerol and three fatty acids. Triglycerides are the main constituents of body fat in humans and other animals, as well as vegetable fat. They are also present in the blood to enable the bidirectional transference of adipose fat and blood glucose from the liver, and are a major component of human skin oils. (Wikipedia) De novo biosynthesis of triglycerides is also known as the phosphatidic acid pathway, and it is mainly associated with the liver and adipose tissue. All membrane-localized enzymes are coloured dark green in the image. First, dihydroxyacetone phosphate (or glycerone phosphate) from glycolysis is used by the cytosolic enzyme glycerol-3-phosphate dehydrogenase [NAD(+)] to synthesize sn-glycerol 3-phosphate. Second, the mitochondrial outer membrane enzyme glycerol-3-phosphate acyltransferase esterifies an acyl-group to the sn-1 position of sn-glycerol 3-phosphate to form 1-acyl-sn-glycerol 3-phosphate (lysophosphatidic acid or LPA). The next three steps are localized to the endoplasmic reticulum membrane. The enzyme 1-acyl-sn-glycerol-3-phosphate acyltransferase converts LPA into phosphatidic acid (1,2-diacyl-sn-glycerol 3-phosphate) by esterifying an acyl-group to the sn-2 position of the glycerol backbone. Next, magnesium-dependent phosphatidate phosphatase catalyzes the conversion of phosphatidic acid into diacylglycerol. Last, the enzyme diacylglycerol O-acyltransferase synthesizes triacylglycerol from diacylglycerol and a fatty acyl-CoA.